Glycine, serine and threonine metabolism in Gardnerella vaginalis
Subsystem of 2702.337 (emmamglass/Gardnerella_Pangenome), a genome-scale metabolic model of Gardnerella vaginalis. It holds 11 reactions and 12 genes.
The model file names no subsystems; reactions are grouped by the subsystem or pathway that their identifiers have in BiGG, VMH, KEGG or MetaCyc, so a group may be only a fragment of its pathway.
Identifiers like gvg:HMPREF0421_20042 are KEGG genes, often of other species, which seem to stand in for this genome's matching genes.

reaction | equation | compartment | EC | gene rule | PMID
rxn27724_c: Aspartate Kinase | L-Aspartate + ATP <=> 4-Phospho-L-aspartate + ADP | cytosol | 2.7.2.4 | gvg:HMPREF0421_20042 or blo:BL0493 | -
rxn33374_c: Aspartate-Semialdehyde Dehydrogenase | NADPH + H+ + 4-Phospho-L-aspartate <=> L-Aspartate4-semialdehyde + NADP + Phosphate | cytosol | 1.2.1.11 | gvg:HMPREF0421_20040 or kci:CKCE_0405 | -
rxn27933_c: Homoserine Dehydrogenase | NAD + L-Homoserine <=> NADH + H+ + L-Aspartate4-semialdehyde | cytosol | 1.1.1.3 | gvh:HMPREF9231_1241 | -
rxn27932_c: Homoserine Dehydrogenase | NADP + L-Homoserine <=> NADPH + H+ + L-Aspartate4-semialdehyde | cytosol | 1.1.1.3 | gvh:HMPREF9231_1241 | -
rxn38153_c: ATP:L-homoserine O-phosphotransferase | L-Homoserine + ATP => ADP + H+ + O-Phospho-L-homoserine | cytosol | 2.7.1.39 | gvh:HMPREF9231_1047 or gvg:HMPREF0421_20316 | -
rxn31088_c: O-Phospho-L-homoserine phospho-lyase (adding water) | O-Phospho-L-homoserine + H2O => L-Threonine + Phosphate | cytosol | 4.2.3.1, 4.2.99.2 | gvh:HMPREF9231_0704 | -
rxn16641_c: R09800 | Ectoine + H2O <=> (2S)-2-acetamido-4-aminobutanoate | cytosol | 3.5.4.44 | rsq:Rsph17025_3177 | -
rxn01142_c: Creatine amidinohydrolase | Creatine + H2O => Urea + Sarcosine | cytosol | 3.5.3.3 | bph:Bphy_6284 | -
rxn30983_c: L-O-Phosphoserine phosphohydrolase | phosphoserine + H2O => Phosphate + L-Serine | cytosol | 3.1.3.3 | gvg:HMPREF0421_20795 | -
rxn32961_c: L-Serine Ammonia-Lyase | L-Serine => NH3 + Pyruvate | cytosol | 4.2.1.13, 4.3.1.17, 4.3.1.19 | gvh:HMPREF9231_1100 | -
rxn15167_c: L-Serine Hydro-Lyase (Adding Homocysteine; L-Cystathionine-Forming) | L-Serine + Homocysteine <=> (2R)-2-azaniumyl-4-{[(2R)-2-azaniumyl-2-carboxylatoethyl]sulfanyl}butanoate + H2O | cytosol | 4.2.1.22 | - | -